One subsystem of sve_target_model_sco_complete (kaist-sbml/gem), a genome-scale metabolic model of an organism or community that the file does not name: 4 reactions and 4 genes.

1. 5-Aminopentanamide amidohydrolase
   5-ammoniopentanamide + H2O <=> 5-aminopentanoate + Ammonium  (cytoplasm)
   Genes: SVEN_RS05110

2. 4-Trimethylammoniobutanal:NAD+ 1-oxidoreductase;
   Nicotinamide adenine dinucleotide + H2O + 4-trimethylammoniobutanal <=> 4-(trimethylammonio)butanoate + 2 H+ + Nicotinamide adenine dinucleotide - reduced  (cytoplasm)
   Genes: SVEN_RS17835

3. L-lysine carboxy-lyase (cadaverine-forming)
   L-Lysine + H+ <=> CO2 + 1,5-Diaminopentane  (cytoplasm)
   Genes: SVEN_RS25600

4. L-Lysine 2,3-aminomutase
   L-Lysine <=> (3S)-3,6-diammoniohexanoate  (cytoplasm)
   Genes: SVEN_RS20100

Subsystem: Lysine degradation